One subsystem of Pseudomonas_E_iridis_S35_bc30_testmultiplegenomes (TheMEMOLab/SalmonMicrobialGenomeAtlas_SMGA), a genome-scale metabolic model of an organism or community that the file does not name: 12 reactions and 10 genes.

1. 3-methyl-2-oxobutanoate hydroxymethyltransferase, EC 2.1.2.11
   3-methyl-2-oxobutanoate + H2O + 5,10-Methylenetetrahydrofolate → 2-Dehydropantoate + 5,6,7,8-Tetrahydrofolate  (cytosol)
   Genes: Pseudomonas_E_iridis_S35_bc30__testmultiplegenomes.RAST.CDS.678

2. 2 dehydropantoate 2 reductase
   2-Dehydropantoate + H+ + NADPH ⇌ NADP+ + (R)-Pantoate  (cytosol)
   Genes: Pseudomonas_E_iridis_S35_bc30__testmultiplegenomes.RAST.CDS.1095 or Pseudomonas_E_iridis_S35_bc30__testmultiplegenomes.RAST.CDS.1533

3. pantothenate synthase, EC 6.3.2.1
   beta-alanine + ATP + (R)-Pantoate → AMP + H+ + (R)-Pantothenate + Diphosphate  (cytosol)
   Genes: Pseudomonas_E_iridis_S35_bc30__testmultiplegenomes.RAST.CDS.677

4. Pantothenate Kinase, EC 2.7.1.33
   ATP + (R)-Pantothenate → D-4-Phosphopantothenate + ADP + H+  (cytosol)
   Genes: Pseudomonas_E_iridis_S35_bc30__testmultiplegenomes.RAST.CDS.388

5. Phosphopantothenate-Cysteine Ligase, EC 6.3.2, 6.3.2.5
   D-4-Phosphopantothenate + ATP + L-cysteine → N-((R)-4-Phosphopantothenoyl)-L-cysteine + AMP + H+ + Diphosphate  (cytosol)
   Genes: Pseudomonas_E_iridis_S35_bc30__testmultiplegenomes.RAST.CDS.5733

6. Phosphopantothenoylcysteine Decarboxylase, EC 4.1.1.36
   N-((R)-4-Phosphopantothenoyl)-L-cysteine + H+ → CO2 + Pantetheine 4-phosphate  (cytosol)
   Genes: Pseudomonas_E_iridis_S35_bc30__testmultiplegenomes.RAST.CDS.5733

7. Phosphopantetheine Adenylyltransferase (Ec 2.7.7.3)
   ATP + H+ + Pantetheine 4-phosphate → Dephospho-CoA + Diphosphate  (cytosol)
   Genes: Pseudomonas_E_iridis_S35_bc30__testmultiplegenomes.RAST.CDS.127

8. Dephospho Coenzyme A Kinase, EC 2.7.1.24
   ATP + Dephospho-CoA → ADP + CoA + H+  (cytosol)
   Genes: Pseudomonas_E_iridis_S35_bc30__testmultiplegenomes.RAST.CDS.664

9. ATP:Pantothenate 4-Phosphotransferase
   ATP + pantetheine ⇌ ADP + H+ + Pantetheine 4-phosphate  (cytosol)
   Genes: Pseudomonas_E_iridis_S35_bc30__testmultiplegenomes.RAST.CDS.388

10. (R)-4-Phosphopantothenate:L-Cysteine Ligase Ec:6.3.2.5
   D-4-Phosphopantothenate + CTP + L-cysteine → N-((R)-4-Phosphopantothenoyl)-L-cysteine + CMP + H+ + Diphosphate  (cytosol)
   Genes: Pseudomonas_E_iridis_S35_bc30__testmultiplegenomes.RAST.CDS.5733

11. acyl-carrier protein synthase, EC 2.7.8.7
   apoprotein + CoA → acyl carrier protein + H+ + adenosine 3,5-bismonophosphate(4-)  (cytosol)
   Genes: Pseudomonas_E_iridis_S35_bc30__testmultiplegenomes.RAST.CDS.1290

12. [acyl-carrier-protein] phosphodiesterase, EC 3.1.4.14
   acyl carrier protein + H2O → apoprotein + H+ + Pantetheine 4-phosphate  (cytosol)
   Genes: Pseudomonas_E_iridis_S35_bc30__testmultiplegenomes.RAST.CDS.4194

Genes: Pseudomonas_E_iridis_S35_bc30__testmultiplegenomes.RAST.CDS.1290, Pseudomonas_E_iridis_S35_bc30__testmultiplegenomes.RAST.CDS.4194, Pseudomonas_E_iridis_S35_bc30__testmultiplegenomes.RAST.CDS.664, Pseudomonas_E_iridis_S35_bc30__testmultiplegenomes.RAST.CDS.1095, Pseudomonas_E_iridis_S35_bc30__testmultiplegenomes.RAST.CDS.1533, Pseudomonas_E_iridis_S35_bc30__testmultiplegenomes.RAST.CDS.678, Pseudomonas_E_iridis_S35_bc30__testmultiplegenomes.RAST.CDS.677, Pseudomonas_E_iridis_S35_bc30__testmultiplegenomes.RAST.CDS.388, Pseudomonas_E_iridis_S35_bc30__testmultiplegenomes.RAST.CDS.5733, Pseudomonas_E_iridis_S35_bc30__testmultiplegenomes.RAST.CDS.127

Subsystem: CoA synthesis